Reactions with no subsystem in Homo sapiens (part 4 of 94)
Subsystem of ecHuman-GEM-isozyme (HanhanXioyoge/ECOMAP), a genome-scale metabolic model of Homo sapiens. It holds 22044 reactions and 1890 genes.

661. MAR00939_EXP_20, EC 1.14.14.1
   arachidonate + H+ + NADPH + O2 -> 18-HETE + H2O + NADP+  (cytosol)
   Genes: CYP4Z1

662. MAR00939_EXP_21, EC 1.14.14.1
   arachidonate + H+ + NADPH + O2 -> 18-HETE + H2O + NADP+  (cytosol)
   Genes: CYP4F12

663. MAR00939_EXP_22, EC 1.14.14.1
   arachidonate + H+ + NADPH + O2 -> 18-HETE + H2O + NADP+  (cytosol)
   Genes: CYP4X1

664. MAR00939_EXP_23, EC 1.14.14.1
   arachidonate + H+ + NADPH + O2 -> 18-HETE + H2O + NADP+  (cytosol)
   Genes: CYP4F8

665. MAR00939_EXP_24, EC 1.14.14.1
   arachidonate + H+ + NADPH + O2 -> 18-HETE + H2O + NADP+  (cytosol)
   Genes: CYP2B6

666. MAR00939_EXP_25, EC 1.14.14.1
   arachidonate + H+ + NADPH + O2 -> 18-HETE + H2O + NADP+  (cytosol)
   Genes: CYP2F1

667. MAR00939_EXP_26, EC 1.14.14.1
   arachidonate + H+ + NADPH + O2 -> 18-HETE + H2O + NADP+  (cytosol)
   Genes: CYP2A13

668. MAR00939_EXP_27, EC 1.14.14.1
   arachidonate + H+ + NADPH + O2 -> 18-HETE + H2O + NADP+  (cytosol)
   Genes: CYP2A7

669. MAR00939_EXP_28, EC 1.14.14.1
   arachidonate + H+ + NADPH + O2 -> 18-HETE + H2O + NADP+  (cytosol)
   Genes: CYP2A6

670. MAR00939_EXP_3, EC 1.14.14.1
   arachidonate + H+ + NADPH + O2 -> 18-HETE + H2O + NADP+  (cytosol)
   Genes: CYP3A5

671. MAR00939_EXP_4, EC 1.14.14.1
   arachidonate + H+ + NADPH + O2 -> 18-HETE + H2O + NADP+  (cytosol)
   Genes: CYP2C18

672. MAR00939_EXP_5, EC 1.14.14.1
   arachidonate + H+ + NADPH + O2 -> 18-HETE + H2O + NADP+  (cytosol)
   Genes: CYP2E1

673. MAR00939_EXP_6, EC 1.14.14.1
   arachidonate + H+ + NADPH + O2 -> 18-HETE + H2O + NADP+  (cytosol)
   Genes: CYP2J2

674. MAR00939_EXP_7, EC 1.14.14.1
   arachidonate + H+ + NADPH + O2 -> 18-HETE + H2O + NADP+  (cytosol)
   Genes: CYP19A1

675. MAR00410_EXP_5, EC 3.1.2.2
   arachidonyl-CoA + H2O -> arachidonate + CoA + H+  (cytosol)
   Genes: ACOT1

676. MAR00939_EXP_8, EC 1.14.14.1
   arachidonate + H+ + NADPH + O2 -> 18-HETE + H2O + NADP+  (cytosol)
   Genes: CYP1B1

677. MAR00939_EXP_9, EC 1.14.14.1
   arachidonate + H+ + NADPH + O2 -> 18-HETE + H2O + NADP+  (cytosol)
   Genes: CYP2C9

678. MAR00940_EXP_1, EC 1.14.14.1
   arachidonate + H+ + NADPH + O2 -> 19(S)-HETE + H2O + NADP+  (cytosol)
   Genes: CYP3A43

679. MAR00940_EXP_10, EC 1.14.14.1
   arachidonate + H+ + NADPH + O2 -> 19(S)-HETE + H2O + NADP+  (cytosol)
   Genes: CYP2C8

680. MAR00940_EXP_11, EC 1.14.14.1
   arachidonate + H+ + NADPH + O2 -> 19(S)-HETE + H2O + NADP+  (cytosol)
   Genes: CYP1A1

681. MAR00940_EXP_12, EC 1.14.14.1
   arachidonate + H+ + NADPH + O2 -> 19(S)-HETE + H2O + NADP+  (cytosol)
   Genes: CYP1A2

682. MAR00940_EXP_13, EC 1.14.14.1
   arachidonate + H+ + NADPH + O2 -> 19(S)-HETE + H2O + NADP+  (cytosol)
   Genes: CYP4B1

683. MAR00940_EXP_14, EC 1.14.14.1
   arachidonate + H+ + NADPH + O2 -> 19(S)-HETE + H2O + NADP+  (cytosol)
   Genes: CYP2U1

684. MAR00940_EXP_15, EC 1.14.14.1
   arachidonate + H+ + NADPH + O2 -> 19(S)-HETE + H2O + NADP+  (cytosol)
   Genes: CYP3A4

685. MAR00940_EXP_16, EC 1.14.14.1
   arachidonate + H+ + NADPH + O2 -> 19(S)-HETE + H2O + NADP+  (cytosol)
   Genes: CYP3A7

686. MAR00940_EXP_17, EC 1.14.14.1
   arachidonate + H+ + NADPH + O2 -> 19(S)-HETE + H2O + NADP+  (cytosol)
   Genes: CYP2C19

687. MAR00940_EXP_18, EC 1.14.14.1
   arachidonate + H+ + NADPH + O2 -> 19(S)-HETE + H2O + NADP+  (cytosol)
   Genes: CYP2S1

688. MAR00940_EXP_19, EC 1.14.14.1
   arachidonate + H+ + NADPH + O2 -> 19(S)-HETE + H2O + NADP+  (cytosol)
   Genes: CYP4F11

689. MAR00940_EXP_2, EC 1.14.14.1
   arachidonate + H+ + NADPH + O2 -> 19(S)-HETE + H2O + NADP+  (cytosol)
   Genes: CYP2D6

690. MAR00940_EXP_20, EC 1.14.14.1
   arachidonate + H+ + NADPH + O2 -> 19(S)-HETE + H2O + NADP+  (cytosol)
   Genes: CYP4Z1

691. MAR00940_EXP_21, EC 1.14.14.1
   arachidonate + H+ + NADPH + O2 -> 19(S)-HETE + H2O + NADP+  (cytosol)
   Genes: CYP4F12

692. MAR00940_EXP_22, EC 1.14.14.1
   arachidonate + H+ + NADPH + O2 -> 19(S)-HETE + H2O + NADP+  (cytosol)
   Genes: CYP4X1

693. MAR00940_EXP_23, EC 1.14.14.1
   arachidonate + H+ + NADPH + O2 -> 19(S)-HETE + H2O + NADP+  (cytosol)
   Genes: CYP4F8

694. MAR00940_EXP_24, EC 1.14.14.1
   arachidonate + H+ + NADPH + O2 -> 19(S)-HETE + H2O + NADP+  (cytosol)
   Genes: CYP2B6

695. MAR00940_EXP_25, EC 1.14.14.1
   arachidonate + H+ + NADPH + O2 -> 19(S)-HETE + H2O + NADP+  (cytosol)
   Genes: CYP2F1

696. MAR00940_EXP_26, EC 1.14.14.1
   arachidonate + H+ + NADPH + O2 -> 19(S)-HETE + H2O + NADP+  (cytosol)
   Genes: CYP2A13

697. MAR00940_EXP_27, EC 1.14.14.1
   arachidonate + H+ + NADPH + O2 -> 19(S)-HETE + H2O + NADP+  (cytosol)
   Genes: CYP2A7

698. MAR00940_EXP_28, EC 1.14.14.1
   arachidonate + H+ + NADPH + O2 -> 19(S)-HETE + H2O + NADP+  (cytosol)
   Genes: CYP2A6

699. MAR00940_EXP_3, EC 1.14.14.1
   arachidonate + H+ + NADPH + O2 -> 19(S)-HETE + H2O + NADP+  (cytosol)
   Genes: CYP3A5

700. MAR00940_EXP_4, EC 1.14.14.1
   arachidonate + H+ + NADPH + O2 -> 19(S)-HETE + H2O + NADP+  (cytosol)
   Genes: CYP2C18

701. MAR00940_EXP_5, EC 1.14.14.1
   arachidonate + H+ + NADPH + O2 -> 19(S)-HETE + H2O + NADP+  (cytosol)
   Genes: CYP2E1

702. MAR00940_EXP_6, EC 1.14.14.1
   arachidonate + H+ + NADPH + O2 -> 19(S)-HETE + H2O + NADP+  (cytosol)
   Genes: CYP2J2

703. MAR00940_EXP_7, EC 1.14.14.1
   arachidonate + H+ + NADPH + O2 -> 19(S)-HETE + H2O + NADP+  (cytosol)
   Genes: CYP19A1

704. MAR00940_EXP_8, EC 1.14.14.1
   arachidonate + H+ + NADPH + O2 -> 19(S)-HETE + H2O + NADP+  (cytosol)
   Genes: CYP1B1

705. MAR00940_EXP_9, EC 1.14.14.1
   arachidonate + H+ + NADPH + O2 -> 19(S)-HETE + H2O + NADP+  (cytosol)
   Genes: CYP2C9

706. Arachidonic acid:oxygen 1-oxidoreductase, EC 1.14.15.3
   arachidonate + H+ + NADPH + O2 -> 20-hydroxy-arachidonate + H2O + NADP+  (cytosol)
   Genes: CYP4A22

707. Arachidonic acid:oxygen 1-oxidoreductase, EC 1.14.15.3
   arachidonate + H+ + NADPH + O2 -> 20-hydroxy-arachidonate + H2O + NADP+  (cytosol)
   Genes: CYP4A11

708. MAR00942_EXP_1, EC 1.14.14.1
   arachidonate + H+ + NADPH + O2 -> 5,6-EET + H2O + NADP+  (cytosol)
   Genes: CYP3A43

709. 5,6-EET hydrolase, EC 3.3.2.9, 3.3.2.10
   5,6-EET + H2O -> 5,6-DHET  (cytosol)
   Genes: EPHX2

710. 5,6-EET hydrolase, EC 3.3.2.9, 3.3.2.10
   5,6-EET + H2O -> 5,6-DHET  (cytosol)
   Genes: EPHX1

711. MAR00942_EXP_10, EC 1.14.14.1
   arachidonate + H+ + NADPH + O2 -> 5,6-EET + H2O + NADP+  (cytosol)
   Genes: CYP2C8

712. MAR00942_EXP_11, EC 1.14.14.1
   arachidonate + H+ + NADPH + O2 -> 5,6-EET + H2O + NADP+  (cytosol)
   Genes: CYP1A1

713. MAR00942_EXP_12, EC 1.14.14.1
   arachidonate + H+ + NADPH + O2 -> 5,6-EET + H2O + NADP+  (cytosol)
   Genes: CYP1A2

714. MAR00942_EXP_13, EC 1.14.14.1
   arachidonate + H+ + NADPH + O2 -> 5,6-EET + H2O + NADP+  (cytosol)
   Genes: CYP4B1

715. MAR00942_EXP_14, EC 1.14.14.1
   arachidonate + H+ + NADPH + O2 -> 5,6-EET + H2O + NADP+  (cytosol)
   Genes: CYP2U1

716. MAR00942_EXP_15, EC 1.14.14.1
   arachidonate + H+ + NADPH + O2 -> 5,6-EET + H2O + NADP+  (cytosol)
   Genes: CYP3A4

717. MAR00942_EXP_16, EC 1.14.14.1
   arachidonate + H+ + NADPH + O2 -> 5,6-EET + H2O + NADP+  (cytosol)
   Genes: CYP3A7

718. MAR00942_EXP_17, EC 1.14.14.1
   arachidonate + H+ + NADPH + O2 -> 5,6-EET + H2O + NADP+  (cytosol)
   Genes: CYP2C19

719. MAR00942_EXP_18, EC 1.14.14.1
   arachidonate + H+ + NADPH + O2 -> 5,6-EET + H2O + NADP+  (cytosol)
   Genes: CYP2S1

720. MAR00942_EXP_19, EC 1.14.14.1
   arachidonate + H+ + NADPH + O2 -> 5,6-EET + H2O + NADP+  (cytosol)
   Genes: CYP4F11

721. MAR00942_EXP_2, EC 1.14.14.1
   arachidonate + H+ + NADPH + O2 -> 5,6-EET + H2O + NADP+  (cytosol)
   Genes: CYP2D6

722. MAR00942_EXP_20, EC 1.14.14.1
   arachidonate + H+ + NADPH + O2 -> 5,6-EET + H2O + NADP+  (cytosol)
   Genes: CYP4Z1

723. MAR00942_EXP_21, EC 1.14.14.1
   arachidonate + H+ + NADPH + O2 -> 5,6-EET + H2O + NADP+  (cytosol)
   Genes: CYP4F12

724. MAR00942_EXP_22, EC 1.14.14.1
   arachidonate + H+ + NADPH + O2 -> 5,6-EET + H2O + NADP+  (cytosol)
   Genes: CYP4X1

725. MAR00942_EXP_23, EC 1.14.14.1
   arachidonate + H+ + NADPH + O2 -> 5,6-EET + H2O + NADP+  (cytosol)
   Genes: CYP4F8

726. MAR00942_EXP_24, EC 1.14.14.1
   arachidonate + H+ + NADPH + O2 -> 5,6-EET + H2O + NADP+  (cytosol)
   Genes: CYP2B6

727. MAR00942_EXP_25, EC 1.14.14.1
   arachidonate + H+ + NADPH + O2 -> 5,6-EET + H2O + NADP+  (cytosol)
   Genes: CYP2F1

728. MAR00410_EXP_6, EC 3.1.2.2
   arachidonyl-CoA + H2O -> arachidonate + CoA + H+  (cytosol)
   Genes: ACOT6

729. MAR00942_EXP_26, EC 1.14.14.1
   arachidonate + H+ + NADPH + O2 -> 5,6-EET + H2O + NADP+  (cytosol)
   Genes: CYP2A13

730. MAR00942_EXP_27, EC 1.14.14.1
   arachidonate + H+ + NADPH + O2 -> 5,6-EET + H2O + NADP+  (cytosol)
   Genes: CYP2A7

731. MAR00942_EXP_28, EC 1.14.14.1
   arachidonate + H+ + NADPH + O2 -> 5,6-EET + H2O + NADP+  (cytosol)
   Genes: CYP2A6

732. MAR00942_EXP_3, EC 1.14.14.1
   arachidonate + H+ + NADPH + O2 -> 5,6-EET + H2O + NADP+  (cytosol)
   Genes: CYP3A5

733. MAR00942_EXP_4, EC 1.14.14.1
   arachidonate + H+ + NADPH + O2 -> 5,6-EET + H2O + NADP+  (cytosol)
   Genes: CYP2C18

734. MAR00942_EXP_5, EC 1.14.14.1
   arachidonate + H+ + NADPH + O2 -> 5,6-EET + H2O + NADP+  (cytosol)
   Genes: CYP2E1

735. MAR00942_EXP_6, EC 1.14.14.1
   arachidonate + H+ + NADPH + O2 -> 5,6-EET + H2O + NADP+  (cytosol)
   Genes: CYP2J2

736. MAR00942_EXP_7, EC 1.14.14.1
   arachidonate + H+ + NADPH + O2 -> 5,6-EET + H2O + NADP+  (cytosol)
   Genes: CYP19A1

737. MAR00942_EXP_8, EC 1.14.14.1
   arachidonate + H+ + NADPH + O2 -> 5,6-EET + H2O + NADP+  (cytosol)
   Genes: CYP1B1

738. MAR00942_EXP_9, EC 1.14.14.1
   arachidonate + H+ + NADPH + O2 -> 5,6-EET + H2O + NADP+  (cytosol)
   Genes: CYP2C9

739. MAR00943_EXP_1, EC 1.14.14.1
   arachidonate + FADH2 + O2 -> 5,6-EET + FAD + H2O  (cytosol)
   Genes: CYP3A43

740. MAR00943_EXP_10, EC 1.14.14.1
   arachidonate + FADH2 + O2 -> 5,6-EET + FAD + H2O  (cytosol)
   Genes: CYP2C8

741. MAR00943_EXP_11, EC 1.14.14.1
   arachidonate + FADH2 + O2 -> 5,6-EET + FAD + H2O  (cytosol)
   Genes: CYP1A1

742. MAR00943_EXP_12, EC 1.14.14.1
   arachidonate + FADH2 + O2 -> 5,6-EET + FAD + H2O  (cytosol)
   Genes: CYP1A2

743. MAR00943_EXP_13, EC 1.14.14.1
   arachidonate + FADH2 + O2 -> 5,6-EET + FAD + H2O  (cytosol)
   Genes: CYP4B1

744. MAR00943_EXP_14, EC 1.14.14.1
   arachidonate + FADH2 + O2 -> 5,6-EET + FAD + H2O  (cytosol)
   Genes: CYP2U1

745. MAR00943_EXP_15, EC 1.14.14.1
   arachidonate + FADH2 + O2 -> 5,6-EET + FAD + H2O  (cytosol)
   Genes: CYP3A4

746. MAR00943_EXP_16, EC 1.14.14.1
   arachidonate + FADH2 + O2 -> 5,6-EET + FAD + H2O  (cytosol)
   Genes: CYP3A7

747. MAR00943_EXP_17, EC 1.14.14.1
   arachidonate + FADH2 + O2 -> 5,6-EET + FAD + H2O  (cytosol)
   Genes: CYP2C19

748. MAR00943_EXP_18, EC 1.14.14.1
   arachidonate + FADH2 + O2 -> 5,6-EET + FAD + H2O  (cytosol)
   Genes: CYP2S1

749. MAR00943_EXP_19, EC 1.14.14.1
   arachidonate + FADH2 + O2 -> 5,6-EET + FAD + H2O  (cytosol)
   Genes: CYP4F11

750. MAR00943_EXP_2, EC 1.14.14.1
   arachidonate + FADH2 + O2 -> 5,6-EET + FAD + H2O  (cytosol)
   Genes: CYP2D6

751. MAR00943_EXP_20, EC 1.14.14.1
   arachidonate + FADH2 + O2 -> 5,6-EET + FAD + H2O  (cytosol)
   Genes: CYP4Z1

752. MAR00943_EXP_21, EC 1.14.14.1
   arachidonate + FADH2 + O2 -> 5,6-EET + FAD + H2O  (cytosol)
   Genes: CYP4F12

753. MAR00943_EXP_22, EC 1.14.14.1
   arachidonate + FADH2 + O2 -> 5,6-EET + FAD + H2O  (cytosol)
   Genes: CYP4X1

754. MAR00943_EXP_23, EC 1.14.14.1
   arachidonate + FADH2 + O2 -> 5,6-EET + FAD + H2O  (cytosol)
   Genes: CYP4F8

755. MAR00943_EXP_24, EC 1.14.14.1
   arachidonate + FADH2 + O2 -> 5,6-EET + FAD + H2O  (cytosol)
   Genes: CYP2B6

756. MAR00943_EXP_25, EC 1.14.14.1
   arachidonate + FADH2 + O2 -> 5,6-EET + FAD + H2O  (cytosol)
   Genes: CYP2F1

757. MAR00943_EXP_26, EC 1.14.14.1
   arachidonate + FADH2 + O2 -> 5,6-EET + FAD + H2O  (cytosol)
   Genes: CYP2A13

758. MAR00943_EXP_27, EC 1.14.14.1
   arachidonate + FADH2 + O2 -> 5,6-EET + FAD + H2O  (cytosol)
   Genes: CYP2A7

759. MAR00943_EXP_28, EC 1.14.14.1
   arachidonate + FADH2 + O2 -> 5,6-EET + FAD + H2O  (cytosol)
   Genes: CYP2A6

760. MAR00943_EXP_3, EC 1.14.14.1
   arachidonate + FADH2 + O2 -> 5,6-EET + FAD + H2O  (cytosol)
   Genes: CYP3A5

761. MAR00943_EXP_4, EC 1.14.14.1
   arachidonate + FADH2 + O2 -> 5,6-EET + FAD + H2O  (cytosol)
   Genes: CYP2C18

762. MAR00943_EXP_5, EC 1.14.14.1
   arachidonate + FADH2 + O2 -> 5,6-EET + FAD + H2O  (cytosol)
   Genes: CYP2E1

763. MAR00943_EXP_6, EC 1.14.14.1
   arachidonate + FADH2 + O2 -> 5,6-EET + FAD + H2O  (cytosol)
   Genes: CYP2J2

764. MAR00943_EXP_7, EC 1.14.14.1
   arachidonate + FADH2 + O2 -> 5,6-EET + FAD + H2O  (cytosol)
   Genes: CYP19A1

765. MAR00943_EXP_8, EC 1.14.14.1
   arachidonate + FADH2 + O2 -> 5,6-EET + FAD + H2O  (cytosol)
   Genes: CYP1B1

766. MAR00943_EXP_9, EC 1.14.14.1
   arachidonate + FADH2 + O2 -> 5,6-EET + FAD + H2O  (cytosol)
   Genes: CYP2C9

767. MAR00946_EXP_1, EC 1.14.14.1
   arachidonate + H+ + NADPH + O2 -> 8,9-EET + H2O + NADP+  (cytosol)
   Genes: CYP3A43

768. 8,9-EET hydrolase, EC 3.3.2.9, 3.3.2.10
   8,9-EET + H2O -> 8,9-DHET  (cytosol)
   Genes: EPHX2

769. 8,9-EET hydrolase, EC 3.3.2.9, 3.3.2.10
   8,9-EET + H2O -> 8,9-DHET  (cytosol)
   Genes: EPHX1

770. MAR00946_EXP_10, EC 1.14.14.1
   arachidonate + H+ + NADPH + O2 -> 8,9-EET + H2O + NADP+  (cytosol)
   Genes: CYP2C8

771. MAR00946_EXP_11, EC 1.14.14.1
   arachidonate + H+ + NADPH + O2 -> 8,9-EET + H2O + NADP+  (cytosol)
   Genes: CYP1A1

772. MAR00946_EXP_12, EC 1.14.14.1
   arachidonate + H+ + NADPH + O2 -> 8,9-EET + H2O + NADP+  (cytosol)
   Genes: CYP1A2

773. MAR00946_EXP_13, EC 1.14.14.1
   arachidonate + H+ + NADPH + O2 -> 8,9-EET + H2O + NADP+  (cytosol)
   Genes: CYP4B1

774. MAR00946_EXP_14, EC 1.14.14.1
   arachidonate + H+ + NADPH + O2 -> 8,9-EET + H2O + NADP+  (cytosol)
   Genes: CYP2U1

775. MAR00946_EXP_15, EC 1.14.14.1
   arachidonate + H+ + NADPH + O2 -> 8,9-EET + H2O + NADP+  (cytosol)
   Genes: CYP3A4

776. MAR00946_EXP_16, EC 1.14.14.1
   arachidonate + H+ + NADPH + O2 -> 8,9-EET + H2O + NADP+  (cytosol)
   Genes: CYP3A7

777. MAR00946_EXP_17, EC 1.14.14.1
   arachidonate + H+ + NADPH + O2 -> 8,9-EET + H2O + NADP+  (cytosol)
   Genes: CYP2C19

778. MAR00946_EXP_18, EC 1.14.14.1
   arachidonate + H+ + NADPH + O2 -> 8,9-EET + H2O + NADP+  (cytosol)
   Genes: CYP2S1

779. MAR00946_EXP_19, EC 1.14.14.1
   arachidonate + H+ + NADPH + O2 -> 8,9-EET + H2O + NADP+  (cytosol)
   Genes: CYP4F11

780. MAR00946_EXP_2, EC 1.14.14.1
   arachidonate + H+ + NADPH + O2 -> 8,9-EET + H2O + NADP+  (cytosol)
   Genes: CYP2D6

781. MAR00537_EXP_1, EC 2.3.1.15
   arachidonyl-CoA + sn-glycerol-3-phosphate -> 1-acylglycerol-3P-arach + CoA  (cytosol)
   Genes: GPAM

782. MAR00537_EXP_2, EC 2.3.1.15
   arachidonyl-CoA + sn-glycerol-3-phosphate -> 1-acylglycerol-3P-arach + CoA  (cytosol)
   Genes: GPAT3

783. MAR00537_EXP_3, EC 2.3.1.15
   arachidonyl-CoA + sn-glycerol-3-phosphate -> 1-acylglycerol-3P-arach + CoA  (cytosol)
   Genes: GPAT4

784. MAR00537_EXP_4, EC 2.3.1.15
   arachidonyl-CoA + sn-glycerol-3-phosphate -> 1-acylglycerol-3P-arach + CoA  (cytosol)
   Genes: GPAT2

785. MAR00553
   0.0001 (10Z)-heptadecenoyl-CoA + 0.0001 (11Z)-docosenoyl-CoA + 0.0001 (11Z)-eicosenoyl-CoA + 0.0001 (11Z,14Z)-eicosadienoyl-CoA + 0.0001 (11Z,14Z,17Z)-eicosatrienoyl-CoA + 0.0001 (13Z)-docosenoyl-CoA + 0.0001 (13Z)-eicosenoyl-CoA + 0.0001 (13Z)-octadecenoyl-CoA + 0.0001 (13Z,16Z)-docosadienoyl-CoA + 0.0001 (15Z)-tetracosenoyl-CoA + 0.0016 (4Z,7Z,10Z,13Z,16Z)-docosapentaenoyl-CoA + 0.0081 (4Z,7Z,10Z,13Z,16Z,19Z)-docosahexaenoyl-CoA + 0.0001 (5Z,8Z,11Z)-eicosatrienoyl-CoA + 0.0003 (5Z,8Z,11Z,14Z,17Z)-eicosapentaenoyl-CoA + 0.0001 (6Z,9Z)-octadecadienoyl-CoA + 0.0025 (6Z,9Z,12Z,15Z)-octadecatetraenoyl-CoA + 0.0001 (6Z,9Z,12Z,15Z,18Z)-tetracosapentaenoyl-CoA + 0.0001 (6Z,9Z,12Z,15Z,18Z,21Z)-tetracosahexaenoyl-CoA + 0.0001 (7Z)-octadecenoyl-CoA + 0.0001 (7Z)-tetradecenoyl-CoA + 0.0032 (7Z,10Z,13Z,16Z)-docosatetraenoyl-CoA + 0.0018 (7Z,10Z,13Z,16Z,19Z)-docosapentaenoyl-CoA + 0.0001 (8Z,11Z)-eicosadienoyl-CoA + 0.0001 (8Z,11Z,14Z,17Z)-eicosatetraenoyl-CoA + 0.0001 (9E)-octadecenoyl-CoA + 0.0001 (9E)-tetradecenoyl-CoA + 0.0001 (9Z,12Z,15Z,18Z)-tetracosatetraenoyl-CoA + 0.0001 (9Z,12Z,15Z,18Z,21Z)-tetracosapentaenoyl-CoA + 0.0001 10,13,16,19-docosatetraenoyl-CoA + 0.0001 10,13,16-docosatrienoyl-CoA + 0.0001 12,15,18,21-tetracosatetraenoyl-CoA + 0.0001 13,16,19-docosatrienoyl-CoA + 0.0001 5-tetradecenoyl-CoA + 0.0229 7-hexadecenoyl-CoA + 0.0001 9-eicosenoyl-CoA + 0.0001 9-heptadecenoyl-CoA + 0.0521 arachidonyl-CoA + 0.0217 cis-vaccenoyl-CoA + 0.0023 dihomo-gamma-linolenoyl-CoA + 0.0001 docosanoyl-CoA + 0.0001 eicosanoyl-CoA + 0.003 gamma-linolenoyl-CoA + 0.0001 heneicosanoyl-CoA + 0.0001 heptadecanoyl-CoA + 0.0001 hexacosanoyl-CoA + 0.0001 hexacosenoyl-CoA + 0.0001 lauroyl-CoA + 0.0119 linolenoyl-CoA + 0.281 linoleoyl-CoA + 0.0024 myristoyl-CoA + 0.0001 nonadecanoyl-CoA + 0.4226 oleoyl-CoA + 0.0001 palmitoleoyl-CoA + 0.12 palmitoyl-CoA + 0.0001 pentadecanoyl-CoA + 0.0384 stearoyl-CoA + 0.0001 tetracosanoyl-CoA + 0.0001 tricosanoyl-CoA + 0.0001 tridecanoyl-CoA -> acyl-CoA-bile-PC pool  (cytosol)

786. Fatty-Acyl Coenzyme A Elongation (N-C20:4CoA), EC 2.3.1.86
   arachidonyl-CoA + 5 H+ + malonyl-CoA + 4 NADPH + O2 -> (7Z,10Z,13Z,16Z)-docosatetraenoyl-CoA + CO2 + CoA + 3 H2O + 4 NADP+  (cytosol)
   Genes: ELOVL5

787. MAR00413_EXP_1, EC 6.2.1.3
   (7Z,10Z,13Z,16Z)-docosatetraenoyl-CoA + AMP + PPi -> adrenic acid + ATP + CoA  (cytosol)
   Genes: ACSL4

788. (reversible), EC 6.2.1.3
   adrenic acid + ATP + CoA -> (7Z,10Z,13Z,16Z)-docosatetraenoyl-CoA + AMP + PPi  (cytosol)
   Genes: ACSL4

789. MAR00413_EXP_2, EC 6.2.1.3
   (7Z,10Z,13Z,16Z)-docosatetraenoyl-CoA + AMP + PPi -> adrenic acid + ATP + CoA  (cytosol)
   Genes: ACSBG1

790. (reversible), EC 6.2.1.3
   adrenic acid + ATP + CoA -> (7Z,10Z,13Z,16Z)-docosatetraenoyl-CoA + AMP + PPi  (cytosol)
   Genes: ACSBG1

791. MAR00413_EXP_3, EC 6.2.1.3
   (7Z,10Z,13Z,16Z)-docosatetraenoyl-CoA + AMP + PPi -> adrenic acid + ATP + CoA  (cytosol)
   Genes: ACSL3

792. (reversible), EC 6.2.1.3
   adrenic acid + ATP + CoA -> (7Z,10Z,13Z,16Z)-docosatetraenoyl-CoA + AMP + PPi  (cytosol)
   Genes: ACSL3

793. MAR00413_EXP_4, EC 6.2.1.3
   (7Z,10Z,13Z,16Z)-docosatetraenoyl-CoA + AMP + PPi -> adrenic acid + ATP + CoA  (cytosol)
   Genes: ACSBG2

794. (reversible), EC 6.2.1.3
   adrenic acid + ATP + CoA -> (7Z,10Z,13Z,16Z)-docosatetraenoyl-CoA + AMP + PPi  (cytosol)
   Genes: ACSBG2

795. MAR00413_EXP_5, EC 6.2.1.3
   (7Z,10Z,13Z,16Z)-docosatetraenoyl-CoA + AMP + PPi -> adrenic acid + ATP + CoA  (cytosol)
   Genes: SLC27A2

796. (reversible), EC 6.2.1.3
   adrenic acid + ATP + CoA -> (7Z,10Z,13Z,16Z)-docosatetraenoyl-CoA + AMP + PPi  (cytosol)
   Genes: SLC27A2

797. MAR00413_EXP_6, EC 6.2.1.3
   (7Z,10Z,13Z,16Z)-docosatetraenoyl-CoA + AMP + PPi -> adrenic acid + ATP + CoA  (cytosol)
   Genes: ACSL1

798. (reversible), EC 6.2.1.3
   adrenic acid + ATP + CoA -> (7Z,10Z,13Z,16Z)-docosatetraenoyl-CoA + AMP + PPi  (cytosol)
   Genes: ACSL1

799. MAR00413_EXP_7, EC 6.2.1.3
   (7Z,10Z,13Z,16Z)-docosatetraenoyl-CoA + AMP + PPi -> adrenic acid + ATP + CoA  (cytosol)
   Genes: ACSL6

800. (reversible), EC 6.2.1.3
   adrenic acid + ATP + CoA -> (7Z,10Z,13Z,16Z)-docosatetraenoyl-CoA + AMP + PPi  (cytosol)
   Genes: ACSL6

801. MAR00413_EXP_8, EC 6.2.1.3
   (7Z,10Z,13Z,16Z)-docosatetraenoyl-CoA + AMP + PPi -> adrenic acid + ATP + CoA  (cytosol)
   Genes: ACSL5

802. (reversible), EC 6.2.1.3
   adrenic acid + ATP + CoA -> (7Z,10Z,13Z,16Z)-docosatetraenoyl-CoA + AMP + PPi  (cytosol)
   Genes: ACSL5

803. MAR00414_EXP_1, EC 3.1.2.2
   (7Z,10Z,13Z,16Z)-docosatetraenoyl-CoA + H2O -> adrenic acid + CoA + H+  (cytosol)
   Genes: ACOT7

804. MAR00414_EXP_2, EC 3.1.2.2
   (7Z,10Z,13Z,16Z)-docosatetraenoyl-CoA + H2O -> adrenic acid + CoA + H+  (cytosol)
   Genes: ACOT2

805. MAR00414_EXP_3, EC 3.1.2.2
   (7Z,10Z,13Z,16Z)-docosatetraenoyl-CoA + H2O -> adrenic acid + CoA + H+  (cytosol)
   Genes: BAAT

806. MAR00414_EXP_4, EC 3.1.2.2
   (7Z,10Z,13Z,16Z)-docosatetraenoyl-CoA + H2O -> adrenic acid + CoA + H+  (cytosol)
   Genes: ACOT4

807. MAR00414_EXP_5, EC 3.1.2.2
   (7Z,10Z,13Z,16Z)-docosatetraenoyl-CoA + H2O -> adrenic acid + CoA + H+  (cytosol)
   Genes: ACOT1

808. MAR00414_EXP_6, EC 3.1.2.2
   (7Z,10Z,13Z,16Z)-docosatetraenoyl-CoA + H2O -> adrenic acid + CoA + H+  (cytosol)
   Genes: ACOT6

809. MAR00538_EXP_1, EC 2.3.1.15
   (7Z,10Z,13Z,16Z)-docosatetraenoyl-CoA + sn-glycerol-3-phosphate -> 1-acylglycerol-3P-7,10,13,16-docosa + CoA  (cytosol)
   Genes: GPAM

810. MAR00538_EXP_2, EC 2.3.1.15
   (7Z,10Z,13Z,16Z)-docosatetraenoyl-CoA + sn-glycerol-3-phosphate -> 1-acylglycerol-3P-7,10,13,16-docosa + CoA  (cytosol)
   Genes: GPAT3

811. MAR00538_EXP_3, EC 2.3.1.15
   (7Z,10Z,13Z,16Z)-docosatetraenoyl-CoA + sn-glycerol-3-phosphate -> 1-acylglycerol-3P-7,10,13,16-docosa + CoA  (cytosol)
   Genes: GPAT4

812. MAR00538_EXP_4, EC 2.3.1.15
   (7Z,10Z,13Z,16Z)-docosatetraenoyl-CoA + sn-glycerol-3-phosphate -> 1-acylglycerol-3P-7,10,13,16-docosa + CoA  (cytosol)
   Genes: GPAT2

813. MAR02393
   (7Z,10Z,13Z,16Z)-docosatetraenoyl-CoA + H+ + NADPH + O2 -> (4Z,7Z,10Z,13Z,16Z)-docosapentaenoyl-CoA + 2 H2O + NADP+  (cytosol)

814. (reversible), EC 6.2.1.3
   (4Z,7Z,10Z,13Z,16Z)-docosapentaenoyl-CoA + AMP + PPi -> (4Z,7Z,10Z,13Z,16Z)-DPA + ATP + CoA  (cytosol)
   Genes: ACSL4

815. MAR00425_EXP_1, EC 6.2.1.3
   (4Z,7Z,10Z,13Z,16Z)-DPA + ATP + CoA -> (4Z,7Z,10Z,13Z,16Z)-docosapentaenoyl-CoA + AMP + PPi  (cytosol)
   Genes: ACSL4

816. (reversible), EC 6.2.1.3
   (4Z,7Z,10Z,13Z,16Z)-docosapentaenoyl-CoA + AMP + PPi -> (4Z,7Z,10Z,13Z,16Z)-DPA + ATP + CoA  (cytosol)
   Genes: ACSBG1

817. MAR00425_EXP_2, EC 6.2.1.3
   (4Z,7Z,10Z,13Z,16Z)-DPA + ATP + CoA -> (4Z,7Z,10Z,13Z,16Z)-docosapentaenoyl-CoA + AMP + PPi  (cytosol)
   Genes: ACSBG1

818. (reversible), EC 6.2.1.3
   (4Z,7Z,10Z,13Z,16Z)-docosapentaenoyl-CoA + AMP + PPi -> (4Z,7Z,10Z,13Z,16Z)-DPA + ATP + CoA  (cytosol)
   Genes: ACSL3

819. MAR00425_EXP_3, EC 6.2.1.3
   (4Z,7Z,10Z,13Z,16Z)-DPA + ATP + CoA -> (4Z,7Z,10Z,13Z,16Z)-docosapentaenoyl-CoA + AMP + PPi  (cytosol)
   Genes: ACSL3

820. (reversible), EC 6.2.1.3
   (4Z,7Z,10Z,13Z,16Z)-docosapentaenoyl-CoA + AMP + PPi -> (4Z,7Z,10Z,13Z,16Z)-DPA + ATP + CoA  (cytosol)
   Genes: ACSBG2

821. MAR00425_EXP_4, EC 6.2.1.3
   (4Z,7Z,10Z,13Z,16Z)-DPA + ATP + CoA -> (4Z,7Z,10Z,13Z,16Z)-docosapentaenoyl-CoA + AMP + PPi  (cytosol)
   Genes: ACSBG2

822. (reversible), EC 6.2.1.3
   (4Z,7Z,10Z,13Z,16Z)-docosapentaenoyl-CoA + AMP + PPi -> (4Z,7Z,10Z,13Z,16Z)-DPA + ATP + CoA  (cytosol)
   Genes: SLC27A2

823. MAR00425_EXP_5, EC 6.2.1.3
   (4Z,7Z,10Z,13Z,16Z)-DPA + ATP + CoA -> (4Z,7Z,10Z,13Z,16Z)-docosapentaenoyl-CoA + AMP + PPi  (cytosol)
   Genes: SLC27A2

824. (reversible), EC 6.2.1.3
   (4Z,7Z,10Z,13Z,16Z)-docosapentaenoyl-CoA + AMP + PPi -> (4Z,7Z,10Z,13Z,16Z)-DPA + ATP + CoA  (cytosol)
   Genes: ACSL1

825. MAR00425_EXP_6, EC 6.2.1.3
   (4Z,7Z,10Z,13Z,16Z)-DPA + ATP + CoA -> (4Z,7Z,10Z,13Z,16Z)-docosapentaenoyl-CoA + AMP + PPi  (cytosol)
   Genes: ACSL1

826. (reversible), EC 6.2.1.3
   (4Z,7Z,10Z,13Z,16Z)-docosapentaenoyl-CoA + AMP + PPi -> (4Z,7Z,10Z,13Z,16Z)-DPA + ATP + CoA  (cytosol)
   Genes: ACSL6

827. MAR00425_EXP_7, EC 6.2.1.3
   (4Z,7Z,10Z,13Z,16Z)-DPA + ATP + CoA -> (4Z,7Z,10Z,13Z,16Z)-docosapentaenoyl-CoA + AMP + PPi  (cytosol)
   Genes: ACSL6

828. (reversible), EC 6.2.1.3
   (4Z,7Z,10Z,13Z,16Z)-docosapentaenoyl-CoA + AMP + PPi -> (4Z,7Z,10Z,13Z,16Z)-DPA + ATP + CoA  (cytosol)
   Genes: ACSL5

829. MAR00425_EXP_8, EC 6.2.1.3
   (4Z,7Z,10Z,13Z,16Z)-DPA + ATP + CoA -> (4Z,7Z,10Z,13Z,16Z)-docosapentaenoyl-CoA + AMP + PPi  (cytosol)
   Genes: ACSL5

830. MAR00426_EXP_1, EC 3.1.2.2
   (4Z,7Z,10Z,13Z,16Z)-docosapentaenoyl-CoA + H2O -> (4Z,7Z,10Z,13Z,16Z)-DPA + CoA + H+  (cytosol)
   Genes: ACOT7

831. MAR00426_EXP_2, EC 3.1.2.2
   (4Z,7Z,10Z,13Z,16Z)-docosapentaenoyl-CoA + H2O -> (4Z,7Z,10Z,13Z,16Z)-DPA + CoA + H+  (cytosol)
   Genes: ACOT2

832. MAR00426_EXP_3, EC 3.1.2.2
   (4Z,7Z,10Z,13Z,16Z)-docosapentaenoyl-CoA + H2O -> (4Z,7Z,10Z,13Z,16Z)-DPA + CoA + H+  (cytosol)
   Genes: BAAT

833. MAR00426_EXP_4, EC 3.1.2.2
   (4Z,7Z,10Z,13Z,16Z)-docosapentaenoyl-CoA + H2O -> (4Z,7Z,10Z,13Z,16Z)-DPA + CoA + H+  (cytosol)
   Genes: ACOT4

834. MAR00426_EXP_5, EC 3.1.2.2
   (4Z,7Z,10Z,13Z,16Z)-docosapentaenoyl-CoA + H2O -> (4Z,7Z,10Z,13Z,16Z)-DPA + CoA + H+  (cytosol)
   Genes: ACOT1

835. MAR00426_EXP_6, EC 3.1.2.2
   (4Z,7Z,10Z,13Z,16Z)-docosapentaenoyl-CoA + H2O -> (4Z,7Z,10Z,13Z,16Z)-DPA + CoA + H+  (cytosol)
   Genes: ACOT6

836. MAR00541_EXP_1, EC 2.3.1.15
   (4Z,7Z,10Z,13Z,16Z)-docosapentaenoyl-CoA + sn-glycerol-3-phosphate -> 1-acylglycerol-3P-4,7,10,13,16-docosa + CoA  (cytosol)
   Genes: GPAM

837. MAR00541_EXP_2, EC 2.3.1.15
   (4Z,7Z,10Z,13Z,16Z)-docosapentaenoyl-CoA + sn-glycerol-3-phosphate -> 1-acylglycerol-3P-4,7,10,13,16-docosa + CoA  (cytosol)
   Genes: GPAT3

838. MAR00541_EXP_3, EC 2.3.1.15
   (4Z,7Z,10Z,13Z,16Z)-docosapentaenoyl-CoA + sn-glycerol-3-phosphate -> 1-acylglycerol-3P-4,7,10,13,16-docosa + CoA  (cytosol)
   Genes: GPAT4

839. MAR00541_EXP_4, EC 2.3.1.15
   (4Z,7Z,10Z,13Z,16Z)-docosapentaenoyl-CoA + sn-glycerol-3-phosphate -> 1-acylglycerol-3P-4,7,10,13,16-docosa + CoA  (cytosol)
   Genes: GPAT2

840. MAR02762_EXP_1, EC 2.3.1.21
   (4Z,7Z,10Z,13Z,16Z)-docosapentaenoyl-CoA + L-carnitine -> (4Z,7Z,10Z,13Z,16Z)-docosapentaenoylcarnitine + CoA  (cytosol)
   Genes: CPT1A

841. (reversible), EC 2.3.1.21
   (4Z,7Z,10Z,13Z,16Z)-docosapentaenoylcarnitine + CoA -> (4Z,7Z,10Z,13Z,16Z)-docosapentaenoyl-CoA + L-carnitine  (cytosol)
   Genes: CPT1A

842. MAR02762_EXP_2, EC 2.3.1.21
   (4Z,7Z,10Z,13Z,16Z)-docosapentaenoyl-CoA + L-carnitine -> (4Z,7Z,10Z,13Z,16Z)-docosapentaenoylcarnitine + CoA  (cytosol)
   Genes: CPT1C

843. (reversible), EC 2.3.1.21
   (4Z,7Z,10Z,13Z,16Z)-docosapentaenoylcarnitine + CoA -> (4Z,7Z,10Z,13Z,16Z)-docosapentaenoyl-CoA + L-carnitine  (cytosol)
   Genes: CPT1C

844. MAR02762_EXP_3, EC 2.3.1.21
   (4Z,7Z,10Z,13Z,16Z)-docosapentaenoyl-CoA + L-carnitine -> (4Z,7Z,10Z,13Z,16Z)-docosapentaenoylcarnitine + CoA  (cytosol)
   Genes: CPT1B

845. (reversible), EC 2.3.1.21
   (4Z,7Z,10Z,13Z,16Z)-docosapentaenoylcarnitine + CoA -> (4Z,7Z,10Z,13Z,16Z)-docosapentaenoyl-CoA + L-carnitine  (cytosol)
   Genes: CPT1B

846. acyl-CoA pool formation and breakdown (reversible)
   0.0004 (10Z)-heptadecenoyl-CoA + 0.0004 (11Z)-docosenoyl-CoA + 0.0004 (11Z)-eicosenoyl-CoA + 0.0004 (11Z,14Z)-eicosadienoyl-CoA + 0.0004 (11Z,14Z,17Z)-eicosatrienoyl-CoA + 0.0004 (13Z)-docosenoyl-CoA + 0.0004 (13Z)-eicosenoyl-CoA + 0.0004 (13Z)-octadecenoyl-CoA + 0.0004 (13Z,16Z)-docosadienoyl-CoA + 0.0004 (15Z)-tetracosenoyl-CoA + 0.0038 (4Z,7Z,10Z,13Z,16Z)-docosapentaenoyl-CoA + 0.0278 (4Z,7Z,10Z,13Z,16Z,19Z)-docosahexaenoyl-CoA + 0.0004 (5Z,8Z,11Z)-eicosatrienoyl-CoA + 0.0116 (5Z,8Z,11Z,14Z,17Z)-eicosapentaenoyl-CoA + 0.0004 (6Z,9Z)-octadecadienoyl-CoA + 0.0025 (6Z,9Z,12Z,15Z)-octadecatetraenoyl-CoA + 0.0004 (6Z,9Z,12Z,15Z,18Z)-tetracosapentaenoyl-CoA + 0.0004 (6Z,9Z,12Z,15Z,18Z,21Z)-tetracosahexaenoyl-CoA + 0.0004 (7Z)-octadecenoyl-CoA + 0.0004 (7Z)-tetradecenoyl-CoA + 0.0014 (7Z,10Z,13Z,16Z)-docosatetraenoyl-CoA + 0.0059 (7Z,10Z,13Z,16Z,19Z)-docosapentaenoyl-CoA + 0.0004 (8Z,11Z)-eicosadienoyl-CoA + 0.0115 (8Z,11Z,14Z,17Z)-eicosatetraenoyl-CoA + 0.0004 (9E)-octadecenoyl-CoA + 0.0004 (9E)-tetradecenoyl-CoA + 0.0004 (9Z,12Z,15Z,18Z)-tetracosatetraenoyl-CoA + 0.0004 (9Z,12Z,15Z,18Z,21Z)-tetracosapentaenoyl-CoA + 0.0004 10,13,16,19-docosatetraenoyl-CoA + 0.0004 10,13,16-docosatrienoyl-CoA + 0.0004 12,15,18,21-tetracosatetraenoyl-CoA + 0.0004 13,16,19-docosatrienoyl-CoA + 0.0004 5-tetradecenoyl-CoA + 0.0004 7-hexadecenoyl-CoA + 0.0004 9-eicosenoyl-CoA + 0.0004 9-heptadecenoyl-CoA + 0.1083 arachidonyl-CoA + 0.025 cis-vaccenoyl-CoA + 0.0215 dihomo-gamma-linolenoyl-CoA + 0.0004 docosanoyl-CoA + 0.0004 eicosanoyl-CoA + 0.0029 gamma-linolenoyl-CoA + 0.0004 heneicosanoyl-CoA + 0.0004 heptadecanoyl-CoA + 0.0004 hexacosanoyl-CoA + 0.0004 hexacosenoyl-CoA + 0.0004 lauroyl-CoA + 0.0084 linolenoyl-CoA + 0.1915 linoleoyl-CoA + 0.0133 myristoyl-CoA + 0.0004 nonadecanoyl-CoA + 0.1545 oleoyl-CoA + 0.0219 palmitoleoyl-CoA + 0.222 palmitoyl-CoA + 0.0004 pentadecanoyl-CoA + 0.1498 stearoyl-CoA + 0.0004 tetracosanoyl-CoA + 0.0004 tricosanoyl-CoA + 0.0004 tridecanoyl-CoA -> acyl-CoA pool  (cytosol)

847. acyl-CoA:1-acyl-sn-glycerol-3-phosphate 2-O-acyltransferase, EC 2.3.1.51
   1-acylglycerol-3P pool + acyl-CoA pool -> CoA + phosphatidate-LD-PC pool  (cytosol)
   Genes: MBOAT2

848. 1,2-diacyl-sn-glycerol 3-phosphate phosphohydrolase, EC 3.1.3.4
   H2O + phosphatidate-LD-PC pool -> 1,2-diacylglycerol-LD-PC pool + Pi  (cytosol)
   Genes: PLPP4

849. 1,2-diacyl-sn-glycerol acylhydrolase, EC 3.1.1.3
   1,2-diacylglycerol-LD-PC pool + H2O -> 1-acylglycerol-LD-PC pool + H+ + fatty acid pool  (cytosol)
   Genes: PNPLA2

850. 1-acylglycerol acylhydrolase, EC 3.1.1.23
   1-acylglycerol-LD-PC pool + H2O -> glycerol + H+ + fatty acid pool  (cytosol)
   Genes: ABHD12

851. N-acylsphingosine amidohydrolase (reversible), EC 3.5.1.23
   sphinganine + fatty acid pool -> dihydroceramide pool + H2O  (cytosol)
   Genes: ASAH1

852. MAR00754_EXP_2, EC 1.14.-.-
   dihydroceramide pool + H+ + NADPH + O2 -> ceramide pool + 2 H2O + NADP+  (cytosol)
   Genes: DEGS2

853. ceramide:phosphatidylcholine cholinephosphotransferase, EC 2.7.8.27
   ceramide pool + PC-LD pool -> 1,2-diacylglycerol-LD-PC pool + SM pool  (cytosol)
   Genes: SGMS1

854. 1,2-diacyl-sn-glycerol acylhydrolase, EC 3.1.1.3
   1,2-diacylglycerol-LD-PC pool + H2O -> 1-acylglycerol-LD-PC pool + H+ + fatty acid pool  (cytosol)
   Genes: LIPF

855. 1-acylglycerol acylhydrolase, EC 3.1.1.23
   1-acylglycerol-LD-PC pool + H2O -> glycerol + H+ + fatty acid pool  (cytosol)
   Genes: ABHD6

856. N-acylsphingosine amidohydrolase (reversible), EC 3.5.1.23
   sphinganine + fatty acid pool -> dihydroceramide pool + H2O  (cytosol)
   Genes: ACER1

857. MAR03238
   dihydroceramide pool + H+ + NADH + O2 -> ceramide pool + 2 H2O + NAD+  (cytosol)

858. acyl-CoA:sphingosine N-acyltransferase, EC 2.3.1.24
   ceramide pool + CoA + H+ -> sphingosine + acyl-CoA pool  (cytosol)
   Genes: CERS4

859. ATP:sphingosine 1-phosphotransferase, EC 2.7.1.91
   ATP + sphingosine -> ADP + H+ + sphingosine-1-phosphate  (cytosol)
   Genes: SPHK2

860. 3-sn-phosphatidate phosphohydrolase, EC 3.1.3.4
   H2O + sphingosine-1-phosphate -> Pi + sphingosine  (cytosol)
   Genes: PLPP1

861. ATP:sphingosine 1-phosphotransferase, EC 2.7.1.91
   ATP + sphingosine -> ADP + H+ + sphingosine-1-phosphate  (cytosol)
   Genes: DBP

862. 3-sn-phosphatidate phosphohydrolase, EC 3.1.3.4
   H2O + sphingosine-1-phosphate -> Pi + sphingosine  (cytosol)
   Genes: LPIN2

863. ATP:sphingosine 1-phosphotransferase, EC 2.7.1.91
   ATP + sphingosine -> ADP + H+ + sphingosine-1-phosphate  (cytosol)
   Genes: SPHK1

864. 3-sn-phosphatidate phosphohydrolase, EC 3.1.3.4
   H2O + sphingosine-1-phosphate -> Pi + sphingosine  (cytosol)
   Genes: LPIN3

865. UDP-alpha-D-galactose:sphingosine 1-beta-galactosyltransferase, EC 2.4.1.23
   sphingosine + UDP-galactose -> H+ + psychosine + UDP  (cytosol)

866. UDP-alpha-D-galactose:sphingosine 1-beta-galactosyltransferase (reversible), EC 2.4.1.23
   H+ + psychosine + UDP -> sphingosine + UDP-galactose  (cytosol)

867. MAR00801, EC 2.4.1.228
   LacCer pool + UDP-galactose -> globotriaosylceramide + H+ + UDP  (cytosol)
   Genes: A4GALT

868. MAR00803, EC 3.2.1.22
   globotriaosylceramide + H2O -> galactose + LacCer pool  (cytosol)
   Genes: GLA

869. MAR04130_EXP_1, EC 2.7.1.6
   ATP + galactose -> ADP + alpha-D-galactose-1-phosphate + H+  (cytosol)
   Genes: GALK1

870. UDP-glucose:alpha-D-galactose-1-phosphate uridylyltransferase (reversible), EC 2.7.7.12
   alpha-D-galactose-1-phosphate + UDP-glucose -> glucose-1-phosphate + UDP-galactose  (cytosol)
   Genes: GALT

871. UTP:alpha-D-glucose-1-phosphate uridylyltransferase, EC 2.7.7.9
   glucose-1-phosphate + H+ + UTP -> PPi + UDP-glucose  (cytosol)
   Genes: UGP2

872. UDP-glucose:N-acylsphingosine D-glucosyltransferase, EC 2.4.1.80
   ceramide pool + UDP-glucose -> glucosylceramide pool + H+ + UDP  (cytosol)
   Genes: UGCG

873. D-Glucosyl-N-acylsphingosine glucohydrolase, EC 3.2.1.45
   glucosylceramide pool + H2O -> ceramide pool + glucose  (cytosol)
   Genes: GBA2

874. acyl-CoA:sphingosine N-acyltransferase, EC 2.3.1.24
   ceramide pool + CoA + H+ -> sphingosine + acyl-CoA pool  (cytosol)
   Genes: CERS5

875. acyl-CoA:1-acyl-sn-glycerol-3-phosphate 2-O-acyltransferase, EC 2.3.1.51
   1-acylglycerol-3P pool + acyl-CoA pool -> CoA + phosphatidate-LD-PC pool  (cytosol)
   Genes: AGPAT5

876. 1,2-diacyl-sn-glycerol 3-phosphate phosphohydrolase, EC 3.1.3.4
   H2O + phosphatidate-LD-PC pool -> 1,2-diacylglycerol-LD-PC pool + Pi  (cytosol)
   Genes: LPIN2

877. 1,2-diacyl-sn-glycerol acylhydrolase, EC 3.1.1.3
   1,2-diacylglycerol-LD-PC pool + H2O -> 1-acylglycerol-LD-PC pool + H+ + fatty acid pool  (cytosol)
   Genes: PNLIPRP1

878. N-acylsphingosine amidohydrolase (reversible), EC 3.5.1.23
   sphinganine + fatty acid pool -> dihydroceramide pool + H2O  (cytosol)
   Genes: ACER2

879. MAR08219_EXP_1
   dihydroceramide pool + NADP+ -> ceramide pool + H+ + NADPH  (cytosol)
   Genes: DEGS1

880. acyl-CoA:sphingosine N-acyltransferase, EC 2.3.1.24
   ceramide pool + CoA + H+ -> sphingosine + acyl-CoA pool  (cytosol)
   Genes: CERS2

881. acyl-CoA:1-acyl-sn-glycerol-3-phosphate 2-O-acyltransferase, EC 2.3.1.51
   1-acylglycerol-3P pool + acyl-CoA pool -> CoA + phosphatidate-LD-PC pool  (cytosol)
   Genes: AGPAT3

882. 1,2-diacyl-sn-glycerol 3-phosphate phosphohydrolase, EC 3.1.3.4
   H2O + phosphatidate-LD-PC pool -> 1,2-diacylglycerol-LD-PC pool + Pi  (cytosol)
   Genes: PLPPR2

883. 1,2-diacyl-sn-glycerol acylhydrolase, EC 3.1.1.3
   1,2-diacylglycerol-LD-PC pool + H2O -> 1-acylglycerol-LD-PC pool + H+ + fatty acid pool  (cytosol)
   Genes: PNLIPRP3

884. N-acylsphingosine amidohydrolase (reversible), EC 3.5.1.23
   sphinganine + fatty acid pool -> dihydroceramide pool + H2O  (cytosol)
   Genes: ASAH2

885. MAR08219_EXP_2
   dihydroceramide pool + NADP+ -> ceramide pool + H+ + NADPH  (cytosol)
   Genes: DEGS2

886. acyl-CoA:sphingosine N-acyltransferase, EC 2.3.1.24
   ceramide pool + CoA + H+ -> sphingosine + acyl-CoA pool  (cytosol)
   Genes: CERS3

887. acyl-CoA:1-acyl-sn-glycerol-3-phosphate 2-O-acyltransferase, EC 2.3.1.51
   1-acylglycerol-3P pool + acyl-CoA pool -> CoA + phosphatidate-LD-PC pool  (cytosol)
   Genes: AGPAT2

888. 1,2-diacyl-sn-glycerol 3-phosphate phosphohydrolase, EC 3.1.3.4
   H2O + phosphatidate-LD-PC pool -> 1,2-diacylglycerol-LD-PC pool + Pi  (cytosol)
   Genes: PLPPR4

889. 1,2-diacyl-sn-glycerol acylhydrolase, EC 3.1.1.3
   1,2-diacylglycerol-LD-PC pool + H2O -> 1-acylglycerol-LD-PC pool + H+ + fatty acid pool  (cytosol)
   Genes: PNLIPRP2

890. MAR07597
   alkyl-glycerone-3-phosphate + 2 H+ + NADPH + fatty acid pool -> 2-acyl-1-alkyl-sn-glycero-3-phosphate + H2O + NADP+  (cytosol)

891. 1-Alkyl-2-acyl-sn-glycero-3-phosphate phosphohydrolase, EC 3.1.3.4
   2-acyl-1-alkyl-sn-glycero-3-phosphate + H2O -> 1-alkyl-2-acylglycerol + Pi  (cytosol)
   Genes: PLPP1

892. CDPethanolamine:1-alkyl-2-acylglycerol ethanolaminephosphotransferase, EC 2.7.8.1
   1-alkyl-2-acylglycerol + CDP-ethanolamine -> 1-alkyl-2-acylglycerophosphoethanolamine + CMP + H+  (cytosol)
   Genes: CEPT1

893. plasmanylethanolamine,ferrocytochrome b5:oxygen oxidoreductase (plasmenylethanolamine-forming), EC 1.14.99.19
   1-alkyl-2-acylglycerophosphoethanolamine + H+ + NADPH + O2 -> 2 H2O + NADP+ + O-1-alk-1-enyl-2-acyl-sn-glycero-3-phosphoethanolamine  (cytosol)

894. plasmenylethanolamine 2-acylhydrolase, EC 3.1.1.4
   H2O + O-1-alk-1-enyl-2-acyl-sn-glycero-3-phosphoethanolamine -> 1-(1-alkenyl)-sn-glycero-3-phosphoethanolamine + H+ + fatty acid pool  (cytosol)
   Genes: PLA2G10

895. Acyl-CoA:1-alkenylglycerophosphoethanolamine O-acyltransferase, EC 2.3.1.23
   1-(1-alkenyl)-sn-glycero-3-phosphoethanolamine + acyl-CoA pool -> CoA + O-1-alk-1-enyl-2-acyl-sn-glycero-3-phosphoethanolamine  (cytosol)
   Genes: LPCAT2

896. plasmenylethanolamine 2-acylhydrolase, EC 3.1.1.4
   H2O + O-1-alk-1-enyl-2-acyl-sn-glycero-3-phosphoethanolamine -> 1-(1-alkenyl)-sn-glycero-3-phosphoethanolamine + H+ + fatty acid pool  (cytosol)
   Genes: PLB1

897. Acyl-CoA:1-alkenylglycerophosphoethanolamine O-acyltransferase, EC 2.3.1.23
   1-(1-alkenyl)-sn-glycero-3-phosphoethanolamine + acyl-CoA pool -> CoA + O-1-alk-1-enyl-2-acyl-sn-glycero-3-phosphoethanolamine  (cytosol)
   Genes: LPCAT3

898. plasmenylethanolamine 2-acylhydrolase, EC 3.1.1.4
   H2O + O-1-alk-1-enyl-2-acyl-sn-glycero-3-phosphoethanolamine -> 1-(1-alkenyl)-sn-glycero-3-phosphoethanolamine + H+ + fatty acid pool  (cytosol)
   Genes: PLA2G4F

899. Acyl-CoA:1-alkenylglycerophosphoethanolamine O-acyltransferase, EC 2.3.1.23
   1-(1-alkenyl)-sn-glycero-3-phosphoethanolamine + acyl-CoA pool -> CoA + O-1-alk-1-enyl-2-acyl-sn-glycero-3-phosphoethanolamine  (cytosol)
   Genes: LPCAT1

900. plasmenylethanolamine 2-acylhydrolase, EC 3.1.1.4
   H2O + O-1-alk-1-enyl-2-acyl-sn-glycero-3-phosphoethanolamine -> 1-(1-alkenyl)-sn-glycero-3-phosphoethanolamine + H+ + fatty acid pool  (cytosol)
   Genes: PLA2G1B

901. Acyl-CoA:1-alkenylglycerophosphoethanolamine O-acyltransferase, EC 2.3.1.23
   1-(1-alkenyl)-sn-glycero-3-phosphoethanolamine + acyl-CoA pool -> CoA + O-1-alk-1-enyl-2-acyl-sn-glycero-3-phosphoethanolamine  (cytosol)
   Genes: LPCAT4

902. plasmenylethanolamine 2-acylhydrolase, EC 3.1.1.4
   H2O + O-1-alk-1-enyl-2-acyl-sn-glycero-3-phosphoethanolamine -> 1-(1-alkenyl)-sn-glycero-3-phosphoethanolamine + H+ + fatty acid pool  (cytosol)
   Genes: PLAAT3